# Cardiolipin Biosynthesis CL(20:5(5Z,8Z,11Z,14Z,17Z)/18:2(9Z,12Z)/18:0/18:1(9Z)) (SMP0704621)

Organism: Rattus norvegicus
Category: Metabolite Pathway / Metabolic
Propagated by homology from SMP0243084

## Description
Cardiolipin (CL) is an important component of the inner mitochondrial membrane where it constitutes about 20% of the total lipid composition. It is essential for the optimal function of numerous enzymes that are involved in mitochondrial energy metabolism (Wikipedia). Cardiolipin biosynthesis occurs mainly in the mitochondria, but there also exists an alternative synthesis route for CDP-diacylglycerol that takes place in the endoplasmic reticulum. This second route may supplement this pathway. All membrane-localized enzymes are coloured dark green in the image. First, dihydroxyacetone phosphate (or glycerone phosphate) from glycolysis is used by the cytosolic enzyme glycerol-3-phosphate dehydrogenase [NAD(+)] to synthesize sn-glycerol 3-phosphate. Second, the mitochondrial outer membrane enzyme glycerol-3-phosphate acyltransferase esterifies an acyl-group to the sn-1 position of sn-glycerol 3-phosphate to form 1-acyl-sn-glycerol 3-phosphate (lysophosphatidic acid or LPA). Third, the enzyme 1-acyl-sn-glycerol-3-phosphate acyltransferase converts LPA into phosphatidic acid (PA or 1,2-diacyl-sn-glycerol 3-phosphate) by esterifying an acyl-group to the sn-2 position of the glycerol backbone. PA is then transferred to the inner mitochondrial membrane to continue cardiolipin synthesis. Fourth, magnesium-dependent phosphatidate cytidylyltransferase catalyzes the conversion of PA into CDP-diacylglycerol. Fifth, CDP-diacylglycerol--glycerol-3-phosphate 3-phosphatidyltransferase synthesizes phosphatidylglycerophosphate (PGP). Sixth, phosphatidylglycerophosphatase and protein-tyrosine phosphatase dephosphorylates PGP to form phosphatidylglycerol (PG). Last, cardiolipin synthase catalyzes the synthesis of cardiolipin by transferring a phosphatidyl group from a second CDP-diacylglycerol to PG. It requires a divalent metal cation cofactor.

## References
PMID 15057822, PMID 22673903, PMID 15489334, PMID 15632090